One subsystem of GCA_000297775.1 (dienerlab/2026_strain_course), a genome-scale metabolic model of an organism or community that the file does not name: 30 reactions and 2 genes.

1. NAD+ phosphohydrolase, EC 3.6.1.23, 3.6.1.9
   H2O + NAD => 2 H+ + AMP + Nicotinamide ribonucleotide  (cytosol)
   Genes: JH815517_1_29
   KEGG R00103; MetaNetX MNXR101861

2. Nicotinamide ribonucleotide phosphohydrolase, EC 3.1.3.5
   H2O + Nicotinamide ribonucleotide => Phosphate + N-Ribosylnicotinamide  (cytosol)
   Genes: JH815513_1_335
   KEGG R02323; MetaNetX MNXR101970

3. FAD nucleotidohydrolase, EC 3.6.1.23, 3.6.1.9
   H2O + FAD => 2 H+ + AMP + FMN  (cytosol)
   Genes: JH815517_1_29
   KEGG R00160; MetaNetX MNXR99209

4. Adenosine 5'-monophosphate phosphohydrolase, EC 3.1.3.5
   H2O + AMP => Phosphate + Adenosine  (cytosol)
   Genes: JH815513_1_335
   KEGG R00183; MetaNetX MNXR102037

5. UDP-glucose glucophosphohydrolase, EC 3.6.1.23, 3.6.1.9
   H2O + UDP-glucose => 2 H+ + UMP + Glucose-1-phosphate  (cytosol)
   Genes: JH815517_1_29
   MetaNetX MNXR105070

6. Uridine 5'-monophosphate phosphohydrolase, EC 3.1.3.5
   H2O + UMP => Phosphate + Uridine  (cytosol)
   Genes: JH815513_1_335
   KEGG R00963; MetaNetX MNXR102032

7. GTP diphosphohydrolase (diphosphate-forming), EC 3.6.1.23, 3.6.1.9
   H2O + GTP => PPi + 2 H+ + GMP  (cytosol)
   Genes: JH815517_1_29
   KEGG R00426; MetaNetX MNXR102052

8. Guanosine 5'-monophosphate phosphohydrolase, EC 3.1.3.5
   H2O + GMP => Phosphate + Guanosine  (cytosol)
   Genes: JH815513_1_335
   KEGG R01227; MetaNetX MNXR100381

9. 3'-phosphoadenylyl-sulfate sulfohydrolase, EC 3.6.1.23, 3.6.1.9
   H2O + 3-phosphoadenylylsulfate => 2 H+ + Adenosine 3-5-bisphosphate + Sulfate  (cytosol)
   Genes: JH815517_1_29
   KEGG R00507; MetaNetX MNXR102378

10. Cytidine-5'-monophosphate phosphohydrolase, EC 3.1.3.5
   H2O + CMP => Phosphate + Cytidine  (cytosol)
   Genes: JH815513_1_335
   KEGG R00511; MetaNetX MNXR102034

11. Uridine triphosphate pyrophosphohydrolase, EC 3.6.1.23, 3.6.1.9
   H2O + UTP => PPi + 2 H+ + UMP  (cytosol)
   Genes: JH815517_1_29
   KEGG R00662; MetaNetX MNXR102055

12. Inosine 5'-triphosphate pyrophosphohydrolase, EC 3.6.1.23, 3.6.1.9
   H2O + ITP => PPi + 2 H+ + IMP  (cytosol)
   Genes: JH815517_1_29
   KEGG R00720; MetaNetX MNXR102056

13. Inosine 5'-monophosphate phosphohydrolase, EC 3.1.3.5
   H2O + IMP => Phosphate + Inosine  (cytosol)
   Genes: JH815513_1_335
   KEGG R01126; MetaNetX MNXR102030

14. Thymidylate 5'-phosphohydrolase, EC 3.1.3.5
   H2O + dTMP => Phosphate + Thymidine  (cytosol)
   Genes: JH815513_1_335
   KEGG R01569; MetaNetX MNXR102035

15. 2'-Deoxycytidine 5'-monophosphate phosphohydrolase, EC 3.1.3.5
   H2O + dCMP => Phosphate + Deoxycytidine  (cytosol)
   Genes: JH815513_1_335
   KEGG R01664; MetaNetX MNXR102033

16. 2'-Deoxyguanosine 5'-triphosphate diphosphohydrolase, EC 3.6.1.23, 3.6.1.9
   H2O + dGTP => PPi + 2 H+ + dGMP  (cytosol)
   Genes: JH815517_1_29
   KEGG R01855; MetaNetX MNXR102049

17. 2'-Deoxyguanosine 5'-monophosphate phosphohydrolase, EC 3.1.3.5
   H2O + dGMP => Phosphate + Deoxyguanosine  (cytosol)
   Genes: JH815513_1_335
   KEGG R01968; MetaNetX MNXR102038

18. 2'-Deoxyadenosine 5'-monophosphate phosphohydrolase, EC 3.1.3.5
   H2O + dAMP => Phosphate + Deoxyadenosine  (cytosol)
   Genes: JH815513_1_335
   KEGG R02088; MetaNetX MNXR102036

19. dUTP nucleotidohydrolase, EC 3.6.1.23, 3.6.1.9
   H2O + dUTP => PPi + 2 H+ + dUMP  (cytosol)
   Genes: JH815517_1_29
   KEGG R02100; MetaNetX MNXR97822

20. 2'-Deoxyuridine 5'-monophosphate phosphohydrolase, EC 3.1.3.5
   H2O + dUMP => Phosphate + Deoxyuridine  (cytosol)
   Genes: JH815513_1_335
   KEGG R02102; MetaNetX MNXR102028

21. XTP pyrophosphohydrolase, EC 3.6.1.23, 3.6.1.9
   H2O + XTP => PPi + 2 H+ + XMP  (cytosol)
   Genes: JH815517_1_29
   KEGG R02720; MetaNetX MNXR102051

22. Xanthosine 5'-phosphate phosphohydrolase, EC 3.1.3.5
   H2O + XMP => Phosphate + Xanthosine  (cytosol)
   Genes: JH815513_1_335
   KEGG R02719; MetaNetX MNXR102029

23. Deamino-NAD+ nucleotidohydrolase, EC 3.6.1.23, 3.6.1.9
   H2O + Deamido-NAD => 2 H+ + AMP + Nicotinate ribonucleotide  (cytosol)
   Genes: JH815517_1_29
   KEGG R03004; MetaNetX MNXR97624

24. Nicotinate D-ribonucleotide phosphohydrolase, EC 3.1.3.5
   H2O + Nicotinate ribonucleotide => Phosphate + Nicotinate D-ribonucleoside  (cytosol)
   Genes: JH815513_1_335
   KEGG R03346; MetaNetX MNXR102027

25. Dephospho-CoA nucleotidohydrolase, EC 3.6.1.23, 3.6.1.9
   H2O + Dephospho-CoA => 2 H+ + AMP + Phosphopantetheine  (cytosol)
   Genes: JH815517_1_29
   KEGG R03036; MetaNetX MNXR97763

26. 2'-Deoxyinosine-5'-triphosphate pyrophosphohydrolase, EC 3.6.1.23, 3.6.1.9
   H2O + dITP => PPi + 2 H+ + dIMP  (cytosol)
   Genes: JH815517_1_29
   KEGG R03531; MetaNetX MNXR102050

27. 5'-nucleotidase (dIMP), EC 3.1.3.5
   H2O + dIMP => Phosphate + Deoxyinosine  (cytosol)
   Genes: JH815513_1_335

28. 5'-ribonucleotide phosphohydrolase, EC 3.1.3.5
   H2O + 5'-Ribonucleotide => Phosphate + H+ + Ribonucleoside  (cytosol)
   Genes: JH815513_1_335
   KEGG R07297; MetaNetX MNXR110972

29. Dinucleotide nucleotidohydrolase, EC 3.6.1.23, 3.6.1.9
   H2O + Dinucleotide => 2 Mononucleotide  (cytosol)
   Genes: JH815517_1_29
   KEGG R00056; MetaNetX MNXR106363

30. inosine triphosphate pyrophosphatase, EC 3.6.1.23, 3.6.1.9
   H2O + 6-Thioinosine-5'-triphosphate => PPi + H+ + 6-Thioinosine 5'-monophosphate  (cytosol)
   Genes: JH815517_1_29
   KEGG R08243; MetaNetX MNXR111800

Genes: JH815517_1_29, JH815513_1_335

Subsystem: tunicamycin biosynthesis